Glyoxylate and dicarboxylate metabolism in Aeromonas hydrophila 116
Subsystem of AGORA2 Aeromonas hydrophila 116, a genome-scale metabolic model of Aeromonas hydrophila 116, version 2.01. It holds 5 reactions and 9 genes.

1. (R)-3-Hydroxybutanoyl-CoA:NADP+ oxidoreductase (3HBCOAOX)
   (R)-3-hydroxybutanoyl-CoA(4-) + Nicotinamide adenine dinucleotide phosphate ⇌ Acetoacetyl-CoA + proton + Nicotinamide adenine dinucleotide phosphate - reduced  (cytosol)
   Genes: F877_RS0111835
   MetaNetX MNXR11014

2. Formate Dehydrogenase (FDH), EC 1.2.1.2
   Formate + Nicotinamide adenine dinucleotide → Carbon dioxide + Nicotinamide adenine dinucleotide - reduced  (cytosol)
   Genes: F877_RS0108950 or F877_RS0114750 or F877_RS0120475
   Rhea 15988; KEGG R00519; MetaNetX MNXR99475

3. Glyoxylate synthase, reversible (GLXS), EC 2.3.3.9
   Coenzyme A + proton + L-malate ⇌ Acetyl-CoA + glyoxylate + Water  (cytosol)
   Genes: 1268075.3.2549_44.peg
   MetaNetX MNXR3388

4. Glyoxylate Oxidase (GLXO1)
   glyoxylate + Water + Nicotinamide adenine dinucleotide → 2 proton + Nicotinamide adenine dinucleotide - reduced + oxalate(2-)  (cytosol)
   Genes: F877_RS0114010 or F877_RS0116685 or F877_RS0117400
   MetaNetX MNXR100304

5. Phosphoglycolate Phosphatase (PGLYCP), EC 3.1.3.18
   2-phosphonatoglycolate(3-) + Water → glycolate + hydrogenphosphate  (cytosol)
   Genes: F877_RS0108350
   MetaNetX MNXR4193